One subsystem of Path2Models BMID000000140772, a genome-scale metabolic model of Salmonella newport (strain SL254): 21 reactions and 35 genes.
The model assigns no subsystems; reactions are grouped by the KEGG pathway of their KEGG reaction, so a group may be only a fragment of its pathway. Arrows are two-way because the pipeline did not curate directions.

reaction | equation | compartment | EC | gene rule | PMID
L-Glutamate:ammonia ligase (ADP-forming) | H(+) + L-glutamine zwitterion + ADP + phosphate <-> NH4(+) + ATP + L-glutamate | intracellular | 6.3.1.2 | SNSL254_A4289 or SNSL254_A1638 or MetaCyc_GH9O_4960_MONOMER | -
L-Glutamate:NADP+ oxidoreductase (transaminating) | H(+) + 2-oxoglutarate + L-glutamine zwitterion + NADPH <-> NADP(+) + 2 L-glutamate | intracellular | 1.4.1.13 | SNSL254_A3593 or SNSL254_A1031 or SNSL254_A1410 or SNSL254_A1932 or SNSL254_A0739 or MetaCyc_GH9O_4143_MONOMER or MetaCyc_GH9O_4144_MONOMER | -
L-glutamate:NAD+ oxidoreductase (transaminating) | H(+) + NADH(2-) + 2-oxoglutarate + L-glutamine zwitterion <-> NAD(+) + 2 L-glutamate | intracellular | 1.4.1.14 | SNSL254_A3593 or SNSL254_A1031 or SNSL254_A1410 or SNSL254_A1932 or SNSL254_A0739 or MetaCyc_GH9O_4143_MONOMER or MetaCyc_GH9O_4144_MONOMER | -
L-glutamate:NAD+ oxidoreductase (deaminating) | H2O + NAD(+) + L-glutamate <-> H(+) + NADH(2-) + NH4(+) + 2-oxoglutarate | intracellular | 1.4.1.2, 1.4.1.3, 1.4.1.4 | SNSL254_A1932 or SNSL254_A1410 or SNSL254_A1031 or SNSL254_A3593 or MetaCyc_GH9O_2041_MONOMER | -
L-Glutamate:NADP+ oxidoreductase (deaminating) | H2O + NADP(+) + L-glutamate <-> H(+) + NH4(+) + 2-oxoglutarate + NADPH | intracellular | 1.4.1.13, 1.4.1.2, 1.4.1.3, 1.4.1.4 | SNSL254_A1932 or SNSL254_A1410 or SNSL254_A1031 or SNSL254_A3593 or MetaCyc_GH9O_2041_MONOMER or MetaCyc_GH9O_4143_MONOMER or MetaCyc_GH9O_4144_MONOMER | -
L-glutamate:ferredoxin oxidoreductase (transaminating) | 2 H(+) + 2 reduced ferredoxin + 2-oxoglutarate + L-glutamine zwitterion <-> 2 oxidized ferredoxin + 2 L-glutamate | intracellular | 1.4.7.1 | MetaCyc_GH9O_4143_MONOMER or MetaCyc_GH9O_4144_MONOMER | -
nitrite:ferredoxin oxidoreductase | nitrite + 2 oxidized ferredoxin + H2O <-> 2 reduced ferredoxin + nitrate | intracellular | 1.7.7.2 | SNSL254_A1692 or SNSL254_A1693 or SNSL254_A1694 or SNSL254_A1695 or SNSL254_A1892 or SNSL254_A1893 or SNSL254_A1894 or SNSL254_A1895 or SNSL254_A2440 or SNSL254_A2443 or MetaCyc_GH9O_731_MONOMER | -
reduced ferredoxin:dinitrogen oxidoreductase (ATP-hydrolysing) | 8 H(+) + 8 reduced ferredoxin + 16 H2O + 16 ATP + dinitrogen <-> 2 NH4(+) + 8 oxidized ferredoxin + 16 ADP + 16 phosphate + H2 | intracellular | 1.18.6.1 | SNSL254_A0753 | -
Ammonia:ferredoxin oxidoreductase | 7 H(+) + nitrite + 6 reduced ferredoxin <-> NH4(+) + 6 oxidized ferredoxin + 2 H2O | intracellular | 1.7.7.1 | SNSL254_A3744 or SNSL254_A3746 or SNSL254_A4622 | -
ammonia:ferricytochrome-c oxidoreductase | 6 H(+) + nitrite + 6 ferrocytochrome c <-> NH4(+) + 2 H2O + 6 ferricytochrome c | intracellular | 1.7.2.2 | SNSL254_A4622 or SNSL254_A3744 or SNSL254_A3746 | -
NIRBD-RXN.c | 5 H(+) + 3 NADH(2-) + nitrite <-> NH4(+) + 2 H2O + 3 NAD(+) | intracellular | 1.6.6.-, 1.7.1.4 | SNSL254_A3744 or SNSL254_A3746 or SNSL254_A4622 | -
nitrite:NAD+ oxidoreductase | H(+) + NADH(2-) + nitrate <-> nitrite + H2O + NAD(+) | intracellular | 1.17.3.2, 1.7.1.1, 1.7.1.2 | SNSL254_A1692 or SNSL254_A1693 or SNSL254_A1694 or SNSL254_A1695 or SNSL254_A1892 or SNSL254_A1893 or SNSL254_A1894 or SNSL254_A1895 or SNSL254_A2440 or SNSL254_A2443 or MetaCyc_GH9O_731_MONOMER | -
ammonia:NAD+ oxidoreductase | 2 H(+) + NADH(2-) + hydroxylamine <-> NH4(+) + H2O + NAD(+) | intracellular | 1.7.1.10, 1.7.99.1 | MetaCyc_GH9O_2584_MONOMER | -
Nitrite reductase (NAD(P)H) | 5 H(+) + nitrite + 3 NADPH <-> NH4(+) + 2 H2O + 3 NADP(+) | intracellular | 1.7.1.4 | SNSL254_A3744 or SNSL254_A3746 or SNSL254_A4622 or MetaCyc_GH9O_4314_MONOMER | -
nitrite:NADP+ oxidoreductase | H(+) + nitrate + NADPH <-> nitrite + H2O + NADP(+) | intracellular | 1.7.1.1, 1.7.1.2, 1.7.1.3 | SNSL254_A1692 or SNSL254_A1693 or SNSL254_A1694 or SNSL254_A1695 or SNSL254_A1892 or SNSL254_A1893 or SNSL254_A1894 or SNSL254_A1895 or SNSL254_A2440 or SNSL254_A2443 or MetaCyc_GH9O_731_MONOMER | -
nitrous-oxide:NADP+ oxidoreductase | H2O + NADP(+) + dinitrogen oxide <-> H(+) + 2 nitric oxide + NADPH | intracellular | 1.7.1.14, 1.7.2.5 | MetaCyc_GH9O_3524_MONOMER | -
nitrite:acceptor oxidoreductase | nitrite + H2O + an oxidized electron acceptor <-> nitrate + AH2 | intracellular | 1.7.99.4 | SNSL254_A1692 or SNSL254_A1693 or SNSL254_A1694 or SNSL254_A1695 or SNSL254_A1892 or SNSL254_A1893 or SNSL254_A1894 or SNSL254_A1895 or SNSL254_A2440 or SNSL254_A2443 or MetaCyc_GH9O_731_MONOMER | -
Reduced flavodoxin:dinitrogen oxidoreductase (ATP-hydrolysing) | H2O + ATP + 6 a reduced flavodoxin + dinitrogen <-> 2 NH4(+) + 6 an oxidized flavodoxin + ADP + phosphate | intracellular | 1.19.6.1 | SNSL254_A0753 | -
Carbon-dioxide:ammonia ligase (ADP-forming,carbamate-phosphorylating) | 3 H(+) + carbamoyl phosphate(2-) + 2 ADP + phosphate <-> CO(2) + NH4(+) + H2O + 2 ATP | intracellular | 6.3.4.16 | SNSL254_A0585 or SNSL254_A4813 or MetaCyc_GH9O_81_MONOMER or MetaCyc_GH9O_82_MONOMER | -
carbonate hydro-lyase (carbon-dioxide-forming) | H(+) + bicarbonate <-> CO(2) + H2O | intracellular | 1.6.5.4, 4.2.1.1 | SNSL254_A0187 or MetaCyc_GH9O_209_MONOMER | -
ATP:carbamate phosphotransferase | ATP + carbamate <-> carbamoyl phosphate(2-) + ADP | intracellular | 2.7.2.2, 6.3.4.16 | SNSL254_A0585 or SNSL254_A4813 | -

Genes: SNSL254_A3593, SNSL254_A1031, SNSL254_A1410, SNSL254_A1932, SNSL254_A0739, MetaCyc_GH9O_4143_MONOMER, MetaCyc_GH9O_4144_MONOMER, MetaCyc_GH9O_2041_MONOMER, SNSL254_A4289, SNSL254_A1638, MetaCyc_GH9O_4960_MONOMER, SNSL254_A1692, SNSL254_A1693, SNSL254_A1694, SNSL254_A1695, SNSL254_A1892, SNSL254_A1893, SNSL254_A1894, SNSL254_A1895, SNSL254_A2440, SNSL254_A2443, MetaCyc_GH9O_731_MONOMER, SNSL254_A4622, SNSL254_A3744, SNSL254_A3746, MetaCyc_GH9O_4314_MONOMER, SNSL254_A0187, MetaCyc_GH9O_209_MONOMER, SNSL254_A0585, SNSL254_A4813, SNSL254_A0753, MetaCyc_GH9O_81_MONOMER, MetaCyc_GH9O_82_MONOMER, MetaCyc_GH9O_3524_MONOMER, MetaCyc_GH9O_2584_MONOMER

Subsystem: Nitrogen metabolism